Path2Models BMID000000141150: N-Glycan biosynthesis
Organism: Candidatus Nitrospira defluvii
3 reactions and 3 genes.
The model assigns no subsystems; reactions are grouped by the KEGG pathway of their KEGG reaction, so a group may be only a fragment of its pathway. Arrows are two-way because the pipeline did not curate directions.

reaction | equation | compartment | EC | gene rule | PMID
UDPglucose:dolichyl-phosphate beta-D-glucosyltransferase | UDP + Dolichyl beta-D-glucosyl phosphate <=> UDP-D-glucose(2-) + Dolichyl phosphate | intracellular | 2.4.1.117 | NIDE3346 | -
GDPmannose:dolichyl-phosphate O-beta-D-mannosyltransferase | H(+) + GDP-alpha-D-mannose + Dolichyl phosphate <=> Dolichyl phosphate D-mannose + GDP(2-) | intracellular | 2.4.1.83 | NIDE0738 or NIDE1480 | -
Dolichyl-beta-D-glucosyl-phosphate dolichylphosphohydrolase | H2O + Dolichyl beta-D-glucosyl phosphate <=> H(+) + D-glucopyranose + Dolichyl phosphate | intracellular | 3.1.4.48 | NIDE3346 | -

Genes: NIDE0738, NIDE1480, NIDE3346